One subsystem of Ustilago Maydis Genome-Scale Metabolic Model (iAMB-RWTH-Aachen/Ustilago_maydis-GEM), a genome-scale metabolic model of Mycosarcoma maydis: 3 reactions and 1 gene.

1. ORP33 proteins, EC 1.14.99.3
   protoheme IX + 3 oxygen + 3 NADPH + 3 H+ → biliverdin-IX-alpha + Fe2+ + carbon monoxide + 3 NADP+ + 3 H2O  (cytoplasm)
   Genes: um00783

2. BILIVERDIN-REDUCTASE-RXN-NADP/BILIRUBIN//BILIVERDINE/NADPH/PROTON.41., EC 1.3.1.24
   biliverdin-IX-alpha + NADPH + H+ → NADP+ + bilirubin  (cytoplasm)

3. BILIVERDIN-REDUCTASE-RXN-NAD/BILIRUBIN//BILIVERDINE/NADH/PROTON.39., EC 1.3.1.24
   biliverdin-IX-alpha + NADH + H+ → NAD+ + bilirubin  (cytoplasm)

Subsystem: heme degradation I